One subsystem of Faecimonas_gallistercoris_corn_gapFilled_adapted (ParkinsonLab/Chicken_microbiome), a genome-scale metabolic model of an organism or community that the file does not name: 3 reactions and 1 gene.

- H+ + ATP + UMP <-> ADP + UDP in the cytosol. ATP:UMP phosphotransferase (EC 2.7.4.22, 2.7.4.14, 2.7.4.5), encoded by k141_263_5183_5872.
- H+ + ATP + CMP -> ADP + CDP in the cytosol. ATP:CMP phosphotransferase (EC 2.7.4.22, 2.7.4.14, 2.7.4.5), encoded by k141_263_5183_5872.
- H+ + ATP + dCMP <-> ADP + dCDP in the cytosol. ATP:dCMP phosphotransferase (EC 2.7.4.22, 2.7.4.14, 2.7.4.5), encoded by k141_263_5183_5872.

Subsystem: UTP and CTP de novo biosynthesis